# De Novo Triacylglycerol Biosynthesis TG(14:0/15:0/22:6(4Z,7Z,10Z,13Z,16Z,19Z)) (SMP0016247, PW017122)

Organism: Homo sapiens
Category: Metabolic

## Summary
A triglyceride (TG, triacylglycerol, TAG, or triacylglyceride) is an ester derived from glycerol and three fatty acids. Triglycerides are the main constituents of body fat in humans and other animals, as well as vegetable fat. They are also present in the blood to enable the bidirectional transference of adipose fat and blood glucose from the liver, and are a major component of human skin oils. (Wikipedia) De novo biosynthesis of triglycerides is also known as the phosphatidic acid pathway, and it is mainly associated with the liver and adipose tissue. All membrane-localized enzymes are coloured dark green in the image. First, dihydroxyacetone phosphate (or glycerone phosphate) from glycolysis is used by the cytosolic enzyme glycerol-3-phosphate dehydrogenase [NAD(+)] to synthesize sn-glycerol 3-phosphate. Second, the mitochondrial outer membrane enzyme glycerol-3-phosphate acyltransferase esterifies an acyl-group to the sn-1 position of sn-glycerol 3-phosphate to form 1-acyl-sn-glycerol 3-phosphate (lysophosphatidic acid or LPA). The next three steps are localized to the endoplasmic reticulum membrane. The enzyme 1-acyl-sn-glycerol-3-phosphate acyltransferase converts LPA into phosphatidic acid (1,2-diacyl-sn-glycerol 3-phosphate) by esterifying an acyl-group to the sn-2 position of the glycerol backbone. Next, magnesium-dependent phosphatidate phosphatase catalyzes the conversion of phosphatidic acid into diacylglycerol. Last, the enzyme diacylglycerol O-acyltransferase synthesizes triacylglycerol from diacylglycerol and a fatty acyl-CoA.

## Reactions and transport
1. NADH + Dihydroxyacetone phosphate + Hydrogen Ion => NAD + Glycerol 3-phosphate; catalyst: Glycerol-3-phosphate dehydrogenase [NAD(+)], cytoplasmic (GPD1)
2. Tetradecanoyl-CoA + Glycerol 3-phosphate => Coenzyme A + LPA(14:0/0:0); catalyst: Glycerol-3-phosphate acyltransferase 1, mitochondrial (GPAM)
3. Pentadecanoyl-CoA + LPA(14:0/0:0) => Coenzyme A + PA(14:0/15:0); catalyst: 1-acyl-sn-glycerol-3-phosphate acyltransferase alpha (AGPAT1)
4. Water + PA(14:0/15:0) => DG(14:0/15:0/0:0) + Phosphate; catalyst: Phosphatidate phosphatase LPIN1 (LPIN1)
5. Docosahexaenoyl-CoA + DG(14:0/15:0/0:0) => Coenzyme A + TG(14:0/15:0/22:6(4Z,7Z,10Z,13Z,16Z,19Z)); catalyst: Diacylglycerol O-acyltransferase 1 (DGAT1)

## Linked pathways
Glycolysis via Dihydroxyacetone phosphate

## Proteins
Glycerol-3-phosphate acyltransferase 1, mitochondrial (GPAM, Q9HCL2); Glycerol-3-phosphate dehydrogenase [NAD(+)], cytoplasmic (GPD1, P21695); 1-acyl-sn-glycerol-3-phosphate acyltransferase alpha (AGPAT1, Q99943); Diacylglycerol O-acyltransferase 1 (DGAT1, O75907); Phosphatidate phosphatase LPIN1 (LPIN1, Q14693)

## Metabolites
Coenzyme A; DG(14:0/15:0/0:0); Dihydroxyacetone phosphate; Docosahexaenoyl-CoA; Glycerol 3-phosphate; Hydrogen Ion; LPA(14:0/0:0); NAD; NADH; PA(14:0/15:0); Pentadecanoyl-CoA; Phosphate; TG(14:0/15:0/22:6(4Z,7Z,10Z,13Z,16Z,19Z)); Tetradecanoyl-CoA; Water

## References
PMID 18238778, PMID 21873652, PMID 16214399, PMID 8944226, PMID 24549054, PMID 7772607, PMID 14702039, PMID 17974005